# Carbon metabolism - Acidithiobacillus ferrooxidans ATCC 53993
KEGG pathway afe01200
Organism: Acidithiobacillus ferrooxidans ATCC 53993 (Prokaryotes > Bacteria > other Pseudomonadota > Acidithiobacillus)
Derived from the reference map by orthology, which does not show that the pathway is active here.
Class: Pathway map

Carbon metabolism is the most basic aspect of life. This map presents an overall view of central carbon metabolism, where the number of carbons is shown for each compound denoted by a circle, excluding a cofactor (CoA, CoM, THF, or THMPT) that is replaced by an asterisk. The map contains carbon utilization pathways of glycolysis (map00010), pentose phosphate pathway (map00030), and citrate cycle (map00020), and six known carbon fixation pathways (map00710 and map00720) as well as some pathways of methane metabolism (map00680). The six carbon fixation pathways are: (1) reductive pentose phosphate cycle (Calvin cycle) in plants and cyanobacteria that perform oxygenic photosynthesis, (2) reductive citrate cycle in photosynthetic green sulfur bacteria and some chemolithoautotrophs, (3) 3-hydroxypropionate bi-cycle in photosynthetic green nonsulfur bacteria, two variants of 4-hydroxybutyrate pathways in Crenarchaeota called (4) hydroxypropionate-hydroxybutyrate cycle and (5) dicarboxylate-hydroxybutyrate cycle, and (6) reductive acetyl-CoA pathway in methanogenic bacteria.

Reductive pentose phosphate cycle (Calvin cycle) (module M00165, complete in this genome)
Step 1: CO2 + D-Ribulose 1,5-bisphosphate => 3-Phospho-D-glycerate. D-Ribulose 1,5-bisphosphate + CO2 + H2O <=> 2 3-Phospho-D-glycerate (R00024, EC 4.1.1.39). Catalysed by ribulose-bisphosphate carboxylase large chain: Lferr_1389, Lferr_1814, Lferr_2660; ribulose-bisphosphate carboxylase small chain: Lferr_1388, Lferr_2661.
Step 2: 3-Phospho-D-glycerate <=> 3-Phospho-D-glyceroyl phosphate. ATP + 3-Phospho-D-glycerate <=> ADP + 3-Phospho-D-glyceroyl phosphate (R01512, EC 2.7.2.3). Catalysed by phosphoglycerate kinase: Lferr_2851.
Step 3: 3-Phospho-D-glyceroyl phosphate <=> D-Glyceraldehyde 3-phosphate. D-Glyceraldehyde 3-phosphate + Orthophosphate + NAD+ <=> 3-Phospho-D-glyceroyl phosphate + NADH + H+ (R01061, EC 1.2.1.12). Catalysed by glyceraldehyde 3-phosphate dehydrogenase (phosphorylating): Lferr_2852.
Step 4: D-Glyceraldehyde 3-phosphate <=> Glycerone phosphate (R01015, EC 5.3.1.1). Catalysed by triosephosphate isomerase (TIM): Lferr_2259.
Step 5: D-Glyceraldehyde 3-phosphate + Glycerone phosphate <=> D-Fructose 1,6-bisphosphate. D-Fructose 1,6-bisphosphate <=> Glycerone phosphate + D-Glyceraldehyde 3-phosphate (R01068, EC 4.1.2.13). Catalysed by fructose-bisphosphate aldolase, class II: Lferr_1374, Lferr_2849; fructose-bisphosphate aldolase / 6-deoxy-5-ketofructose 1-phosphate synthase: Lferr_1479.
Step 6: D-Fructose 1,6-bisphosphate => D-Fructose 6-phosphate. D-Fructose 1,6-bisphosphate + H2O <=> D-Fructose 6-phosphate + Orthophosphate (R00762, EC 3.1.3.11). Catalysed by fructose-1,6-bisphosphatase II: Lferr_2854; fructose-1,6-bisphosphatase I: Lferr_0368.
Step 7: D-Fructose 6-phosphate + D-Glyceraldehyde 3-phosphate <=> D-Erythrose 4-phosphate + D-Xylulose 5-phosphate (R01067, EC 2.2.1.1). Catalysed by transketolase: Lferr_1522, Lferr_2853.
Step 8: D-Erythrose 4-phosphate + Glycerone phosphate => Sedoheptulose 1,7-bisphosphate. Sedoheptulose 1,7-bisphosphate <=> Glycerone phosphate + D-Erythrose 4-phosphate (R01829, EC 4.1.2.13). Catalysed by fructose-bisphosphate aldolase, class II: Lferr_1374, Lferr_2849.
Step 9: From the product of step 7: D-Erythrose 4-phosphate + D-Fructose 6-phosphate <=> Sedoheptulose 7-phosphate + D-Glyceraldehyde 3-phosphate. Sedoheptulose 7-phosphate + D-Glyceraldehyde 3-phosphate <=> D-Erythrose 4-phosphate + D-Fructose 6-phosphate (R08575, EC 2.2.1.2). Catalysed by transaldolase: Lferr_0581.
Step 10: From the product of step 8: Sedoheptulose 1,7-bisphosphate => Sedoheptulose 7-phosphate. Reaction R01845. No gene is listed for this step.
Step 11: Sedoheptulose 7-phosphate + D-Glyceraldehyde 3-phosphate <=> D-Ribose 5-phosphate + D-Xylulose 5-phosphate (R01641, EC 2.2.1.1). Catalysed by transketolase: Lferr_1522, Lferr_2853.
Step 12: D-Ribose 5-phosphate <=> D-Ribulose 5-phosphate (R01056, EC 5.3.1.6). Catalysed by ribose 5-phosphate isomerase A: Lferr_0779.
Step 13: From the product of step 11: D-Xylulose 5-phosphate <=> D-Ribulose 5-phosphate. D-Ribulose 5-phosphate <=> D-Xylulose 5-phosphate (R01529, EC 5.1.3.1). Catalysed by ribulose-phosphate 3-epimerase: Lferr_2848.
Step 14: D-Ribulose 5-phosphate => D-Ribulose 1,5-bisphosphate. ATP + D-Ribulose 5-phosphate <=> ADP + D-Ribulose 1,5-bisphosphate (R01523, EC 2.7.1.19). Catalysed by phosphoribulokinase: Lferr_0693.

Pentose phosphate pathway (Pentose phosphate cycle) (module M00004, complete in this genome)
Step 1: beta-D-Glucose 6-phosphate => D-Glucono-1,5-lactone 6-phosphate. beta-D-Glucose 6-phosphate + NADP+ <=> D-Glucono-1,5-lactone 6-phosphate + NADPH + H+ (R02736, EC 1.1.1.363, 1.1.1.49). Catalysed by glucose-6-phosphate 1-dehydrogenase: Lferr_1690. Alternatively: beta-D-Glucose 6-phosphate + NAD+ <=> D-Glucono-1,5-lactone 6-phosphate + NADH + H+ (R10907, EC 1.1.1.363). Catalysed by glucose-6-phosphate 1-dehydrogenase: Lferr_1690.
Step 2: D-Glucono-1,5-lactone 6-phosphate => 6-Phospho-D-gluconate. D-Glucono-1,5-lactone 6-phosphate + H2O <=> 6-Phospho-D-gluconate (R02035, EC 3.1.1.31). Catalysed by 6-phosphogluconolactonase: Lferr_2455.
Step 3: 6-Phospho-D-gluconate => D-Ribulose 5-phosphate. 6-Phospho-D-gluconate + NADP+ <=> D-Ribulose 5-phosphate + CO2 + NADPH + H+ (R01528, EC 1.1.1.44). Catalysed by 6-phosphogluconate dehydrogenase: Lferr_1689. Alternatively: 6-Phospho-D-gluconate + NAD+ <=> D-Ribulose 5-phosphate + CO2 + NADH + H+ (R10221, EC 1.1.1.343). Catalysed by 6-phosphogluconate dehydrogenase: Lferr_1689.
Step 4: D-Ribulose 5-phosphate <=> D-Xylulose 5-phosphate. Reaction R01529 (Lferr_2848), as in step 13 of module M00165.
Step 5: From the product of step 3: D-Ribulose 5-phosphate <=> D-Ribose 5-phosphate. Reaction R01056 (Lferr_0779), as in step 12 of module M00165.
Step 6: D-Ribose 5-phosphate + D-Xylulose 5-phosphate <=> Sedoheptulose 7-phosphate + D-Glyceraldehyde 3-phosphate. Reaction R01641 (Lferr_1522, Lferr_2853), as in step 11 of module M00165.
Step 7: Sedoheptulose 7-phosphate + D-Glyceraldehyde 3-phosphate <=> D-Erythrose 4-phosphate + D-Fructose 6-phosphate. Reaction R08575 (Lferr_0581), as in step 9 of module M00165.
Step 8: D-Erythrose 4-phosphate + D-Xylulose 5-phosphate <=> D-Fructose 6-phosphate + D-Glyceraldehyde 3-phosphate. Reaction R01067 (Lferr_1522, Lferr_2853), as in step 7 of module M00165.
Step 9: D-Fructose 6-phosphate <=> alpha-D-Glucose 6-phosphate. alpha-D-Glucose 6-phosphate <=> D-Fructose 6-phosphate (R13199, EC 5.3.1.9). Catalysed by glucose-6-phosphate isomerase: Lferr_2539.
Step 10: alpha-D-Glucose 6-phosphate <=> beta-D-Glucose 6-phosphate (R02739, EC 5.3.1.9). Catalysed by glucose-6-phosphate isomerase: Lferr_2539.

Glycolysis (Embden-Meyerhof pathway), glucose => pyruvate (module M00001, complete in this genome)
Step 1: alpha-D-Glucose => alpha-D-Glucose 6-phosphate. ATP + alpha-D-Glucose <=> ADP + alpha-D-Glucose 6-phosphate (R01786, EC 2.7.1.2). Catalysed by glucokinase: Lferr_2462.
Step 2: alpha-D-Glucose 6-phosphate <=> D-Fructose 6-phosphate. Reaction R13199 (Lferr_2539), as in step 9 of module M00004.
Step 3: D-Fructose 6-phosphate => D-Fructose 1,6-bisphosphate. ATP + D-Fructose 6-phosphate <=> ADP + D-Fructose 1,6-bisphosphate (R00756, EC 2.7.1.11). Catalysed by 6-phosphofructokinase 2: Lferr_1482.
Step 4: D-Fructose 1,6-bisphosphate <=> Glycerone phosphate + D-Glyceraldehyde 3-phosphate. Reaction R01068 (Lferr_1374, Lferr_2849, Lferr_1479), as in step 5 of module M00165.
Step 5: Glycerone phosphate <=> D-Glyceraldehyde 3-phosphate. Reaction R01015 (Lferr_2259), as in step 4 of module M00165.
Step 6: D-Glyceraldehyde 3-phosphate <=> 3-Phospho-D-glyceroyl phosphate. Reaction R01061 (Lferr_2852), as in step 3 of module M00165.
Step 7: 3-Phospho-D-glyceroyl phosphate <=> 3-Phospho-D-glycerate. Reaction R01512 (Lferr_2851), as in step 2 of module M00165.
Step 8: 3-Phospho-D-glycerate <=> 2-Phospho-D-glycerate. 2-Phospho-D-glycerate <=> 3-Phospho-D-glycerate (R01518, EC 5.4.2.12). Catalysed by 2,3-bisphosphoglycerate-independent phosphoglycerate mutase: Lferr_0684, Lferr_1492.
Step 9: 2-Phospho-D-glycerate <=> Phosphoenolpyruvate. 2-Phospho-D-glycerate <=> Phosphoenolpyruvate + H2O (R00658, EC 4.2.1.11). Catalysed by enolase 1/2/3: Lferr_0975.
Step 10: Phosphoenolpyruvate => Pyruvate. ATP + Pyruvate <=> ADP + Phosphoenolpyruvate (R00200, EC 2.7.1.40). Catalysed by pyruvate kinase: Lferr_0897, Lferr_1478, Lferr_2850.

Glycine cleavage system (module M00621, complete in this genome)
Step 1: Glycine + Lipoylprotein <=> [Protein]-S8-aminomethyldihydrolipoyllysine + CO2 (R03425, EC 1.4.4.2). Catalysed by glycine cleavage system P protein (glycine dehydrogenase) subunit 1: Lferr_1095; glycine cleavage system P protein (glycine dehydrogenase) subunit 2: Lferr_1096.
Step 2: [Protein]-S8-aminomethyldihydrolipoyllysine + Tetrahydrofolate <=> Dihydrolipoylprotein + 5,10-Methylenetetrahydrofolate + Ammonia (R04125, EC 2.1.2.10). Catalysed by glycine cleavage system T protein (aminomethyltransferase): Lferr_1093.
Step 3: Dihydrolipoylprotein => Lipoylprotein. Dihydrolipoylprotein + NAD+ <=> Lipoylprotein + NADH + H+ (R03815, EC 1.8.1.4). Catalysed by dihydrolipoyl dehydrogenase: Lferr_1074, Lferr_1567, Lferr_2674.
Step 4: From the substrate of step 2: Glycine + Tetrahydrofolate => Ammonia + 5,10-Methylenetetrahydrofolate. Glycine + Tetrahydrofolate + NAD+ <=> 5,10-Methylenetetrahydrofolate + Ammonia + CO2 + NADH + H+ (R01221, EC 1.4.1.27). Catalysed by glycine cleavage system P protein (glycine dehydrogenase) subunit 1: Lferr_1095; glycine cleavage system P protein (glycine dehydrogenase) subunit 2: Lferr_1096; dihydrolipoyl dehydrogenase: Lferr_1074, Lferr_1567, Lferr_2674; glycine cleavage system T protein (aminomethyltransferase): Lferr_1093; glycine cleavage system H protein: Lferr_1094, Lferr_2175, Lferr_2177, Lferr_2490.

Serine biosynthesis, glycerate-3P => serine (module M00020, complete in this genome)
Step 1: 3-Phospho-D-glycerate => 3-Phosphonooxypyruvate. 3-Phospho-D-glycerate + NAD+ <=> 3-Phosphonooxypyruvate + NADH + H+ (R01513, EC 1.1.1.95). Catalysed by D-3-phosphoglycerate dehydrogenase / 2-oxoglutarate reductase: Lferr_1018.
Step 2: 3-Phosphonooxypyruvate => O-Phospho-L-serine. O-Phospho-L-serine + 2-Oxoglutarate <=> 3-Phosphonooxypyruvate + L-Glutamate (R04173, EC 2.6.1.52). Catalysed by phosphoserine aminotransferase: Lferr_1017.
Step 3: O-Phospho-L-serine => L-Serine. O-Phospho-L-serine + H2O <=> L-Serine + Orthophosphate (R00582, EC 3.1.3.3). Catalysed by phosphoserine phosphatase: Lferr_0538.

Citrate cycle, first carbon oxidation, oxaloacetate => 2-oxoglutarate (module M00010, complete in this genome)
Step 1: Oxaloacetate + Acetyl-CoA <=> Citrate. Citrate + CoA <=> Acetyl-CoA + H2O + Oxaloacetate (R00351, EC 2.3.3.5). Catalysed by 2-methylcitrate synthase: Lferr_2672.
Step 2: Citrate => Isocitrate. Citrate <=> cis-Aconitate + H2O (R01325, EC 4.2.1.3). Catalysed by aconitate hydratase A / 2-methylisocitrate dehydratase: Lferr_0585. Then: Isocitrate <=> cis-Aconitate + H2O (R01900, EC 4.2.1.3). Catalysed by aconitate hydratase A / 2-methylisocitrate dehydratase: Lferr_0585. Alternatively: Citrate <=> Isocitrate (R01324, EC 4.2.1.3). Catalysed by aconitate hydratase A / 2-methylisocitrate dehydratase: Lferr_0585.
Step 3: Isocitrate => 2-Oxoglutarate. Isocitrate + NADP+ <=> Oxalosuccinate + NADPH + H+ (R01899, EC 1.1.1.42). Catalysed by isocitrate dehydrogenase: Lferr_0586. Then: Oxalosuccinate <=> 2-Oxoglutarate + CO2 (R00268, EC 1.1.1.42). Catalysed by isocitrate dehydrogenase: Lferr_0586. Alternatively: Isocitrate + NADP+ <=> 2-Oxoglutarate + CO2 + NADPH + H+ (R00267, EC 1.1.1.42). Catalysed by isocitrate dehydrogenase: Lferr_0586.

CAM (Crassulacean acid metabolism), dark (module M00168, complete in this genome)
Step 1: Phosphoenolpyruvate + CO2 => Oxaloacetate. Orthophosphate + Oxaloacetate <=> H2O + Phosphoenolpyruvate + CO2 (R00345, EC 4.1.1.31). Catalysed by phosphoenolpyruvate carboxylase: Lferr_1558.
Step 2: Oxaloacetate <=> (S)-Malate. (S)-Malate + NAD+ <=> Oxaloacetate + NADH + H+ (R00342, EC 1.1.1.37). Catalysed by malate dehydrogenase: Lferr_2610.

Citrate cycle (TCA cycle, Krebs cycle) (module M00009, partly present)
Step 1: Acetyl-CoA + Oxaloacetate <=> Citrate. Reaction R00351 (Lferr_2672), as in step 1 of module M00010.
Step 2: Citrate => Isocitrate. Reaction R01325 (Lferr_0585), as in step 2 of module M00010. Then: Reaction R01900 (Lferr_0585), as in step 2 of module M00010. Alternatively: Reaction R01324 (Lferr_0585), as in step 2 of module M00010.
Step 3: Isocitrate => 2-Oxoglutarate. Reaction R01899 (Lferr_0586), as in step 3 of module M00010. Then: Reaction R00268 (Lferr_0586), as in step 3 of module M00010. Alternatively: Reaction R00267 (Lferr_0586), as in step 3 of module M00010.
Step 4: 2-Oxoglutarate + Enzyme N6-(lipoyl)lysine => [Dihydrolipoyllysine-residue succinyltransferase] S-succinyldihydrolipoyllysine. Reaction R00621 then R03316 or R01700. No gene is listed for this step.
Step 5: [Dihydrolipoyllysine-residue succinyltransferase] S-succinyldihydrolipoyllysine => Succinyl-CoA + Enzyme N6-(dihydrolipoyl)lysine. Reaction R02570. No gene is listed for this step.
Step 6: Enzyme N6-(dihydrolipoyl)lysine => Enzyme N6-(lipoyl)lysine. Enzyme N6-(dihydrolipoyl)lysine + NAD+ <=> Enzyme N6-(lipoyl)lysine + NADH + H+ (R07618, EC 1.8.1.4). Catalysed by dihydrolipoyl dehydrogenase: Lferr_1074, Lferr_1567, Lferr_2674.
Step 7: Succinyl-CoA <=> Succinate. ATP + Succinate + CoA <=> ADP + Orthophosphate + Succinyl-CoA (R00405, EC 6.2.1.5). Catalysed by succinyl-CoA synthetase alpha subunit: Lferr_0589; succinyl-CoA synthetase beta subunit: Lferr_0587.
Step 8: Succinate <=> Fumarate. Reaction R02164. No gene is listed for this step.
Step 9: Fumarate <=> (S)-Malate. (S)-Malate <=> Fumarate + H2O (R01082, EC 4.2.1.2). Catalysed by fumarate hydratase, class II: Lferr_2298.
Step 10: (S)-Malate <=> Oxaloacetate. Reaction R00342 (Lferr_2610), as in step 2 of module M00168.

Further reactions
- Acetyl-CoA => Malonyl-CoA. ATP + Acetyl-CoA + HCO3- <=> ADP + Orthophosphate + Malonyl-CoA (R00742, EC 6.4.1.2). Catalysed by acetyl-CoA carboxylase, biotin carboxylase subunit: Lferr_0374; acetyl-CoA carboxylase carboxyl transferase subunit alpha: Lferr_1178; acetyl-CoA carboxylase carboxyl transferase subunit beta: Lferr_1725; acetyl-CoA carboxylase biotin carboxyl carrier protein: Lferr_0375.
- Pyruvate => Phosphoenolpyruvate. ATP + Pyruvate + H2O <=> AMP + Phosphoenolpyruvate + Orthophosphate (R00199, EC 2.7.9.2). Catalysed by pyruvate, water dikinase: Lferr_1493.
- D-Ribulose 1,5-bisphosphate => 2-Phosphoglycolate + 3-Phospho-D-glycerate. D-Ribulose 1,5-bisphosphate + Oxygen <=> 3-Phospho-D-glycerate + 2-Phosphoglycolate (R03140, EC 4.1.1.39). Catalysed by ribulose-bisphosphate carboxylase large chain: Lferr_1389, Lferr_1814, Lferr_2660; ribulose-bisphosphate carboxylase small chain: Lferr_1388, Lferr_2661.
- Glycine => L-Serine. 5,10-Methylenetetrahydrofolate + Glycine + H2O <=> Tetrahydrofolate + L-Serine (R00945, EC 2.1.2.1). Catalysed by glycine hydroxymethyltransferase: Lferr_0471.
- Acetate => Acetyl-CoA. ATP + Acetate + CoA <=> AMP + Diphosphate + Acetyl-CoA (R00235, EC 6.2.1.1). Catalysed by acetyl-CoA synthetase: Lferr_1637.
- 10-Formyltetrahydrofolate => 5,10-Methenyltetrahydrofolate. 5,10-Methenyltetrahydrofolate + H2O <=> 10-Formyltetrahydrofolate + H+ (R01655, EC 3.5.4.9). Catalysed by methylenetetrahydrofolate dehydrogenase (NADP+) / methenyltetrahydrofolate cyclohydrolase: Lferr_1552.
- 5,10-Methenyltetrahydrofolate => 5,10-Methylenetetrahydrofolate. 5,10-Methylenetetrahydrofolate + NADP+ <=> 5,10-Methenyltetrahydrofolate + NADPH (R01220, EC 1.5.1.5). Catalysed by methylenetetrahydrofolate dehydrogenase (NADP+) / methenyltetrahydrofolate cyclohydrolase: Lferr_1552.
- 5,10-Methylenetetrahydrofolate => 5-Methyltetrahydrofolate. 5-Methyltetrahydrofolate + NAD+ <=> 5,10-Methylenetetrahydrofolate + NADH + H+ (R07168, EC 1.5.1.54). Catalysed by methylenetetrahydrofolate reductase (NADH): Lferr_0692.
- (S)-Malate <=> Pyruvate + CO2. (S)-Malate + NADP+ <=> Pyruvate + CO2 + NADPH + H+ (R00216, EC 1.1.1.40). Catalysed by malate dehydrogenase (oxaloacetate-decarboxylating)(NADP+): Lferr_0809.
- L-Serine => O-Acetyl-L-serine. L-Serine + Acetyl-CoA <=> O-Acetyl-L-serine + CoA (R00586, EC 2.3.1.30). Catalysed by serine O-acetyltransferase: Lferr_0820, Lferr_1223.
- D-Ribose 5-phosphate <=> 5-Phospho-alpha-D-ribose 1-diphosphate. ATP + D-Ribose 5-phosphate <=> AMP + 5-Phospho-alpha-D-ribose 1-diphosphate (R01049, EC 2.7.6.1). Catalysed by ribose-phosphate pyrophosphokinase: Lferr_2385.
- (Z)-But-2-ene-1,2,3-tricarboxylate <=> (2S,3R)-3-Hydroxybutane-1,2,3-tricarboxylate. (2S,3R)-3-Hydroxybutane-1,2,3-tricarboxylate <=> (Z)-But-2-ene-1,2,3-tricarboxylate + H2O (R04425, EC 4.2.1.99). Catalysed by aconitate hydratase A / 2-methylisocitrate dehydratase: Lferr_0585.
- Pyruvate => Acetyl-CoA. Pyruvate + CoA + NAD+ <=> Acetyl-CoA + CO2 + NADH + H+ (R00209, EC 1.2.1.104). Catalysed by pyruvate dehydrogenase E1 component subunit alpha: Lferr_1490, Lferr_2676; pyruvate dehydrogenase E1 component subunit beta: Lferr_1489, Lferr_2675; dihydrolipoyl dehydrogenase: Lferr_1074, Lferr_1567, Lferr_2674; pyruvate dehydrogenase E2 component (dihydrolipoyllysine-residue acetyltransferase): Lferr_1488.
- 2-Oxoglutarate => Succinyl-CoA. 2-Oxoglutarate + CoA + NAD+ <=> Succinyl-CoA + CO2 + NADH + H+ (R08549, EC 1.2.1.105). Catalysed by dihydrolipoyl dehydrogenase: Lferr_1074, Lferr_1567, Lferr_2674.
- alpha-D-Glucose 6-phosphate <=> beta-D-Fructose 6-phosphate (R02740, EC 5.3.1.9). Catalysed by glucose-6-phosphate isomerase: Lferr_2539.
- L-Serine => Ammonia + Pyruvate. L-Serine <=> Pyruvate + Ammonia (R00220, EC 4.3.1.19). Catalysed by threonine dehydratase: Lferr_0870.
- Formaldehyde => Formate. S-Formylglutathione + H2O <=> Formate + Glutathione (R00527, EC 3.1.2.12). Catalysed by S-formylglutathione hydrolase: Lferr_0846.
- Formaldehyde => Formate. Glutathione + Formaldehyde <=> S-(Hydroxymethyl)glutathione (R06982, EC 4.4.1.22). Catalysed by S-(hydroxymethyl)glutathione synthase: Lferr_0844.
- Formaldehyde => Formate. S-(Hydroxymethyl)glutathione + NAD+ <=> S-Formylglutathione + NADH + H+ (R06983, EC 1.1.1.284). Catalysed by S-(hydroxymethyl)glutathione dehydrogenase / alcohol dehydrogenase: Lferr_0845.
- Links beta-D-Glucose and D-Glucono-1,5-lactone. beta-D-Glucose + NAD+ <=> D-Glucono-1,5-lactone + NADH + H+ (R01520, EC 1.1.1.47). Catalysed by glucose 1-dehydrogenase: Lferr_1535, Lferr_1879.
- Links beta-D-Glucose and D-Glucono-1,5-lactone. beta-D-Glucose + NADP+ <=> D-Glucono-1,5-lactone + NADPH + H+ (R01521, EC 1.1.1.47). Catalysed by glucose 1-dehydrogenase: Lferr_1535, Lferr_1879.

Modules complete in this genome
- Serine biosynthesis, glycerate-3P => serine (M00020)
- Citrate cycle, first carbon oxidation, oxaloacetate => 2-oxoglutarate (M00010)
- Glycolysis, core module involving three-carbon compounds (M00002)
- Pentose phosphate pathway (Pentose phosphate cycle) (M00004)
- PRPP biosynthesis, ribose-5P => PRPP (M00005)
- Pentose phosphate pathway, oxidative phase, glucose-6P => ribulose-5P (M00006)
- Glycolysis (Embden-Meyerhof pathway), glucose => pyruvate (M00001)
- Pentose phosphate pathway, non-oxidative phase, fructose-6P => ribose-5P (M00007)
- Glycine cleavage system (M00621)
- CAM (Crassulacean acid metabolism), dark (M00168)
- Pyruvate oxidation, pyruvate => acetyl-CoA (M00307)
- Reductive pentose phosphate cycle (Calvin cycle) (M00165)
